Naphthalene degradation in Escherichia coli KTE197
Subsystem of AGORA2 Escherichia coli KTE197, a genome-scale metabolic model of Escherichia coli KTE197, version 2.01. It holds 5 reactions and 5 genes.

- 4-Hydroxymethylsalicylate + 2 H+ + NADH + O2 → 4-Hydroxymethylcatechol + CO2 + H2O + NAD+ in the cytosol. salicylate,NADH:oxygen oxidoreductase (EC 1.14.13.1), encoded by WP_000170151.1. MetaNetX MNXR74932.
- 2 H+ + m-Cresotic acid + NADH + O2 → 4-Methylcatechol + CO2 + H2O + NAD+ in the cytosol. salicylate,NADH:oxygen oxidoreductase (EC 1.14.13.1), encoded by WP_000170151.1. MetaNetX MNXR60327.
- 2-Methylnaphthalene + Fumarate → Naphthyl-2-methyl-succinic acid in the cytosol. Spore photoproduct lyase (EC 4.1.99.-), encoded by WP_001076997.1. MetaNetX MNXR74911.
- Naphthyl-2-methyl-succinic acid + Succinyl-CoA ⇌ Naphthyl-2-methyl-succinyl-CoA + Succinate in the cytosol. Acetyl-CoA:acetoacetyl-CoA transferase, alpha subunit (EC 2.8.3.8) (EC 2.8.3.-), encoded by (A155_RS10135 or A155_RS07425) and (A155_RS10135 or A155_RS07430). MetaNetX MNXR74912.
- 3-Methylsalicylate + 2 H+ + NADH + O2 → 3-Methylcatechol + CO2 + H2O + NAD+ in the cytosol. salicylate,NADH:oxygen oxidoreductase (EC 1.14.13.1), encoded by WP_000170151.1. MetaNetX MNXR60320.

Genes: WP_000170151.1, WP_001076997.1, A155_RS10135, A155_RS07425, A155_RS07430